AGORA2 Enterococcus faecalis 7430275 3: genome-scale metabolic model of Enterococcus faecalis 7430275 3 (version 2.01)
AGORA2 reconstructs the metabolism of human-associated microbes: drafts from KBase/ModelSEED refined with the DEMETER pipeline (Heinken et al. 2023, PMID 36658342).

The model has 1244 reactions, 1071 metabolites and 797 genes. Metabolites by compartment: cytosol 906, extracellular space 165.

Subsystems (reactions, genes):
- Exchange/demand reaction: 180, 125
- Transport, extracellular: 177, 188
- Glycerophospholipid metabolism: 156, 21
- Fatty acid synthesis: 109, 6
- Nucleotide interconversion: 70, 35
- Cell wall biosynthesis: 64, 31
- Glycolysis/gluconeogenesis: 30, 34
- Ubiquinone and other terpenoid-quinone biosynthesis: 24, 10
- Folate metabolism: 22, 15
- Pyrimidine synthesis: 22, 16
- Pentose phosphate pathway: 22, 19
- Peptide metabolism: 18, 2
- Pyruvate metabolism: 17, 22
- Valine, leucine, and isoleucine metabolism: 16, 8
- Pyrimidine catabolism: 16, 12
- Arginine and proline metabolism: 14, 17
- Purine catabolism: 12, 12
- Aminosugar metabolism: 12, 16
- Methionine and cysteine metabolism: 12, 18
- Terpenoid backbone biosynthesis: 12, 6
- Vitamin B12 metabolism: 11, 1
- Purine synthesis: 11, 13
- Glycine, serine, alanine, and threonine metabolism: 11, 9
- Reactions with no subsystem: 11, 10
- Phenylalanine metabolism: 11, 13
- Fructose and mannose metabolism: 11, 10
- NAD metabolism: 11, 9
- Starch and sucrose metabolism: 10, 10
- Inositol phosphate metabolism: 9, 6
- CoA synthesis: 9, 10
- Thiamine metabolism: 9, 10
- Lysine metabolism: 7, 7
- Pentose and glucuronate interconversions: 7, 9
- Glutamate metabolism: 7, 8
- Heme synthesis: 7, 2
- Galactose metabolism: 7, 11
- Alanine and aspartate metabolism: 6, 6
- Drug metabolism: 6, 7
- Vitamin B2 metabolism: 6, 7
- Tyrosine metabolism: 5, 6
- Squalene and cholesterol synthesis: 5, 5
- Propanoate metabolism: 4, 4
- Nucleotide salvage pathway: 4, 5
- Glutathione metabolism: 4, 4
- Citric acid cycle: 4, 6
- Cholesterol metabolism: 4, 5
- Urea cycle: 4, 2
- Vitamin B6 metabolism: 3, 4
- Fatty acid oxidation: 3, 5
- Butanoate metabolism: 3, 2
- Plant polysaccharide degradation: 3, 0
- Glyoxylate and dicarboxylate metabolism: 3, 2
- ROS detoxification: 3, 3
- Nucleotide sugar metabolism: 2, 3
- tRNA Charging: 2, 1
- Selenoamino acid metabolism: 2, 2
- Unassigned: 2, 5
- Benzoate degradation: 1, 1
- Aminobenzoate degradation: 1, 1
- Ascorbate and aldarate metabolism: 1, 1
- Biotin metabolism: 1, 3
- Tetrahydrobiopterin metabolism: 1, 1
- Miscellaneous: 1, 0
- Biosynthesis of siderophore group nonribosomal peptides: 1, 1
- Oxidative phosphorylation: 1, 1
- Lipoate metabolism: 1, 2
- Lipopolysaccharide biosynthesis: 1, 1
- Others: 1, 1
- Sulfur metabolism: 1, 2